SRR9205875.asm1 (Gibbons-Lab/2021_microbiome_course_data): Alginate biosynthesis
Organism: an organism or community that the file does not name
4 reactions and 2 genes.
The model file names no subsystems; reactions are grouped by the subsystem or pathway that their identifiers have in BiGG, VMH, KEGG or MetaCyc, so a group may be only a fragment of its pathway.

reaction | equation | compartment | EC | gene rule | PMID
GDP mannose 6 dehydrogenase | GDP-D-mannose + H2O + 2 NAD+ => GDP D mannuronate + 3 H+ + 2 NADH | cytosol | - | k141_515_30 | -
Prealginate biosynthesis from KT2440 | 5 GDP D mannuronate [cytosol] + H2O [cytosol] => 5 GDP [cytosol] + 5 H+ [periplasm] + Prealginate KT2440 beta 1 4 linked copolymers of beta D mannuronic acid 5 units [periplasm] | several | - | - | -
O Acetylation of Alginate  5 units   acetyl coa dependent | 5 Acetyl-CoA [cytosol] + Prealginate KT2440 beta 1 4 linked copolymers of beta D mannuronic acid 5 units [periplasm] => Alginate 5 units of D mannuronate completelly acetylated [periplasm] + 5 CoA [cytosol] | several | - | k141_67_81 | -
Alginate secretion  AlgE dependent | Alginate 5 units of D mannuronate completelly acetylated [periplasm] => Alginate 5 units of D mannuronate completelly acetylated [extracellular space] | several | - | - | -

Genes: k141_67_81, k141_515_30